A KEGG organism pathway
Organism: Acanthaster planci (crown-of-thorns starfish) (Eukaryotes > Animals > other Deuterostomes > Echinoderms)
Derived from the reference map by orthology, which does not show that the pathway is active here.

[Reaction sequence 1]
1) Palmitoyl-CoA => trans-Hexadec-2-enoyl-CoA. Palmitoyl-CoA + FAD <=> trans-Hexadec-2-enoyl-CoA + FADH2 (R01279, EC 1.3.3.6, 1.3.8.7, 1.3.8.9). Catalysed by acyl-CoA oxidase: acox1 (110978212), 110984845, 110984875; acyl-CoA dehydrogenase: 110975775; very long chain acyl-CoA dehydrogenase: acadvl (110981027).
2) trans-Hexadec-2-enoyl-CoA <=> (S)-3-Hydroxyhexadecanoyl-CoA. (S)-3-Hydroxyhexadecanoyl-CoA <=> trans-Hexadec-2-enoyl-CoA + H2O (R04738, EC 4.2.1.17). Catalysed by enoyl-CoA hydratase: echs1 (110986119); enoyl-CoA hydratase / 3-hydroxyacyl-CoA dehydrogenase / 3,2-trans-enoyl-CoA isomerase: 110973407; enoyl-CoA hydratase / long-chain 3-hydroxyacyl-CoA dehydrogenase: hadha (110978691).
3) (S)-3-Hydroxyhexadecanoyl-CoA <=> 3-Oxopalmitoyl-CoA. (S)-3-Hydroxyhexadecanoyl-CoA + NAD+ <=> 3-Oxopalmitoyl-CoA + NADH + H+ (R04737, EC 1.1.1.211, 1.1.1.35). Catalysed by 3-hydroxyacyl-CoA dehydrogenase: hadh (110986845); enoyl-CoA hydratase / 3-hydroxyacyl-CoA dehydrogenase / 3,2-trans-enoyl-CoA isomerase: 110973407; enoyl-CoA hydratase / long-chain 3-hydroxyacyl-CoA dehydrogenase: hadha.
4) 3-Oxopalmitoyl-CoA <=> Tetradecanoyl-CoA + Acetyl-CoA. Tetradecanoyl-CoA + Acetyl-CoA <=> CoA + 3-Oxopalmitoyl-CoA (R03991, EC 2.3.1.16). Catalysed by acetyl-CoA acyltransferase 2: 110982367; acetyl-CoA acyltransferase: hadhb (110978726); acetyl-CoA acyltransferase 1: 110989318.
5) Tetradecanoyl-CoA => trans-Tetradec-2-enoyl-CoA. Tetradecanoyl-CoA + FAD <=> trans-Tetradec-2-enoyl-CoA + FADH2 (R03990, EC 1.3.3.6, 1.3.8.7, 1.3.8.9). Catalysed by acyl-CoA oxidase: acox1, 110984845, 110984875; acyl-CoA dehydrogenase: 110975775; very long chain acyl-CoA dehydrogenase: acadvl.
6) trans-Tetradec-2-enoyl-CoA <=> (S)-3-Hydroxytetradecanoyl-CoA. (S)-3-Hydroxytetradecanoyl-CoA <=> trans-Tetradec-2-enoyl-CoA + H2O (R04740, EC 4.2.1.17). Catalysed by enoyl-CoA hydratase: echs1; enoyl-CoA hydratase / 3-hydroxyacyl-CoA dehydrogenase / 3,2-trans-enoyl-CoA isomerase: 110973407; enoyl-CoA hydratase / long-chain 3-hydroxyacyl-CoA dehydrogenase: hadha.
7) (S)-3-Hydroxytetradecanoyl-CoA <=> 3-Oxotetradecanoyl-CoA. (S)-3-Hydroxytetradecanoyl-CoA + NAD+ <=> 3-Oxotetradecanoyl-CoA + NADH (R04739, EC 1.1.1.211, 1.1.1.35). Catalysed by 3-hydroxyacyl-CoA dehydrogenase: hadh; enoyl-CoA hydratase / 3-hydroxyacyl-CoA dehydrogenase / 3,2-trans-enoyl-CoA isomerase: 110973407; enoyl-CoA hydratase / long-chain 3-hydroxyacyl-CoA dehydrogenase: hadha.
8) 3-Oxotetradecanoyl-CoA <=> Lauroyl-CoA + Acetyl-CoA. Lauroyl-CoA + Acetyl-CoA <=> CoA + 3-Oxotetradecanoyl-CoA (R03858, EC 2.3.1.16). Catalysed by acetyl-CoA acyltransferase 2: 110982367; acetyl-CoA acyltransferase: hadhb; acetyl-CoA acyltransferase 1: 110989318.
9) Lauroyl-CoA => 2-trans-Dodecenoyl-CoA. Lauroyl-CoA + FAD <=> 2-trans-Dodecenoyl-CoA + FADH2 (R03857, EC 1.3.3.6, 1.3.8.7). Catalysed by acyl-CoA oxidase: acox1, 110984845, 110984875; acyl-CoA dehydrogenase: 110975775.
10) 2-trans-Dodecenoyl-CoA <=> (S)-3-Hydroxydodecanoyl-CoA. (S)-3-Hydroxydodecanoyl-CoA <=> 2-trans-Dodecenoyl-CoA + H2O (R04170, EC 4.2.1.17). Catalysed by enoyl-CoA hydratase: echs1; enoyl-CoA hydratase / 3-hydroxyacyl-CoA dehydrogenase / 3,2-trans-enoyl-CoA isomerase: 110973407; enoyl-CoA hydratase / long-chain 3-hydroxyacyl-CoA dehydrogenase: hadha.
11) (S)-3-Hydroxydodecanoyl-CoA <=> 3-Oxododecanoyl-CoA. (S)-3-Hydroxydodecanoyl-CoA + NAD+ <=> 3-Oxododecanoyl-CoA + NADH + H+ (R04741, EC 1.1.1.211, 1.1.1.35). Catalysed by 3-hydroxyacyl-CoA dehydrogenase: hadh; enoyl-CoA hydratase / 3-hydroxyacyl-CoA dehydrogenase / 3,2-trans-enoyl-CoA isomerase: 110973407; enoyl-CoA hydratase / long-chain 3-hydroxyacyl-CoA dehydrogenase: hadha.
12) 3-Oxododecanoyl-CoA <=> Decanoyl-CoA + Acetyl-CoA. Decanoyl-CoA + Acetyl-CoA <=> CoA + 3-Oxododecanoyl-CoA (R04742, EC 2.3.1.16). Catalysed by acetyl-CoA acyltransferase 2: 110982367; acetyl-CoA acyltransferase: hadhb; acetyl-CoA acyltransferase 1: 110989318.
13) Decanoyl-CoA => trans-Dec-2-enoyl-CoA. Decanoyl-CoA + FAD <=> trans-Dec-2-enoyl-CoA + FADH2 (R04754, EC 1.3.3.6, 1.3.8.7). Catalysed by acyl-CoA oxidase: acox1, 110984845, 110984875; acyl-CoA dehydrogenase: 110975775.
14) trans-Dec-2-enoyl-CoA <=> (S)-Hydroxydecanoyl-CoA. (S)-Hydroxydecanoyl-CoA <=> trans-Dec-2-enoyl-CoA + H2O (R04744, EC 4.2.1.17). Catalysed by enoyl-CoA hydratase: echs1; enoyl-CoA hydratase / 3-hydroxyacyl-CoA dehydrogenase / 3,2-trans-enoyl-CoA isomerase: 110973407; enoyl-CoA hydratase / long-chain 3-hydroxyacyl-CoA dehydrogenase: hadha.
15) (S)-Hydroxydecanoyl-CoA <=> 3-Oxodecanoyl-CoA. (S)-Hydroxydecanoyl-CoA + NAD+ <=> 3-Oxodecanoyl-CoA + NADH + H+ (R04743, EC 1.1.1.211, 1.1.1.35). Catalysed by 3-hydroxyacyl-CoA dehydrogenase: hadh; enoyl-CoA hydratase / 3-hydroxyacyl-CoA dehydrogenase / 3,2-trans-enoyl-CoA isomerase: 110973407; enoyl-CoA hydratase / long-chain 3-hydroxyacyl-CoA dehydrogenase: hadha.
16) 3-Oxodecanoyl-CoA <=> Octanoyl-CoA + Acetyl-CoA. Octanoyl-CoA + Acetyl-CoA <=> CoA + 3-Oxodecanoyl-CoA (R03778, EC 2.3.1.16). Catalysed by acetyl-CoA acyltransferase 2: 110982367; acetyl-CoA acyltransferase: hadhb; acetyl-CoA acyltransferase 1: 110989318.
17) Octanoyl-CoA => trans-Oct-2-enoyl-CoA. Octanoyl-CoA + FAD <=> trans-Oct-2-enoyl-CoA + FADH2 (R03777, EC 1.3.3.6, 1.3.8.7). Catalysed by acyl-CoA oxidase: acox1, 110984845, 110984875; acyl-CoA dehydrogenase: 110975775.
18) trans-Oct-2-enoyl-CoA <=> (S)-3-Hydroxyoctanoyl-CoA. (S)-3-Hydroxyoctanoyl-CoA <=> trans-Oct-2-enoyl-CoA + H2O (R04746, EC 4.2.1.17). Catalysed by enoyl-CoA hydratase: echs1; enoyl-CoA hydratase / 3-hydroxyacyl-CoA dehydrogenase / 3,2-trans-enoyl-CoA isomerase: 110973407; enoyl-CoA hydratase / long-chain 3-hydroxyacyl-CoA dehydrogenase: hadha.
19) (S)-3-Hydroxyoctanoyl-CoA <=> 3-Oxooctanoyl-CoA. (S)-3-Hydroxyoctanoyl-CoA + NAD+ <=> 3-Oxooctanoyl-CoA + NADH + H+ (R04745, EC 1.1.1.211, 1.1.1.35). Catalysed by 3-hydroxyacyl-CoA dehydrogenase: hadh; enoyl-CoA hydratase / 3-hydroxyacyl-CoA dehydrogenase / 3,2-trans-enoyl-CoA isomerase: 110973407; enoyl-CoA hydratase / long-chain 3-hydroxyacyl-CoA dehydrogenase: hadha.
20) 3-Oxooctanoyl-CoA <=> Hexanoyl-CoA + Acetyl-CoA. Hexanoyl-CoA + Acetyl-CoA <=> CoA + 3-Oxooctanoyl-CoA (R04747, EC 2.3.1.16). Catalysed by acetyl-CoA acyltransferase 2: 110982367; acetyl-CoA acyltransferase: hadhb; acetyl-CoA acyltransferase 1: 110989318.
21) Hexanoyl-CoA => trans-Hex-2-enoyl-CoA. Hexanoyl-CoA + FAD <=> trans-Hex-2-enoyl-CoA + FADH2 (R04751, EC 1.3.3.6, 1.3.8.1, 1.3.8.5, 1.3.8.7). Catalysed by acyl-CoA oxidase: acox1, 110984845, 110984875; butyryl-CoA dehydrogenase: acads (110980734); acyl-CoA dehydrogenase: 110975775; short-chain 2-methylacyl-CoA dehydrogenase: acadsb (110988182).
22) trans-Hex-2-enoyl-CoA <=> (S)-Hydroxyhexanoyl-CoA. (S)-Hydroxyhexanoyl-CoA <=> trans-Hex-2-enoyl-CoA + H2O (R04749, EC 4.2.1.17). Catalysed by enoyl-CoA hydratase: echs1; enoyl-CoA hydratase / 3-hydroxyacyl-CoA dehydrogenase / 3,2-trans-enoyl-CoA isomerase: 110973407; enoyl-CoA hydratase / long-chain 3-hydroxyacyl-CoA dehydrogenase: hadha.
23) (S)-Hydroxyhexanoyl-CoA <=> 3-Oxohexanoyl-CoA. (S)-Hydroxyhexanoyl-CoA + NAD+ <=> 3-Oxohexanoyl-CoA + NADH + H+ (R04748, EC 1.1.1.211, 1.1.1.35). Catalysed by 3-hydroxyacyl-CoA dehydrogenase: hadh; enoyl-CoA hydratase / 3-hydroxyacyl-CoA dehydrogenase / 3,2-trans-enoyl-CoA isomerase: 110973407; enoyl-CoA hydratase / long-chain 3-hydroxyacyl-CoA dehydrogenase: hadha.
24) 3-Oxohexanoyl-CoA <=> Butanoyl-CoA + Acetyl-CoA. Acetyl-CoA + Butanoyl-CoA <=> CoA + 3-Oxohexanoyl-CoA (R01177, EC 2.3.1.16, 2.3.1.9). Catalysed by acetyl-CoA C-acetyltransferase: acat1 (110984634), 110989146; acetyl-CoA acyltransferase 2: 110982367; acetyl-CoA acyltransferase: hadhb; acetyl-CoA acyltransferase 1: 110989318.
25) Butanoyl-CoA <=> Crotonoyl-CoA. Butanoyl-CoA + FAD <=> FADH2 + Crotonoyl-CoA (R01175, EC 1.3.3.6, 1.3.8.1, 1.3.8.7). Catalysed by acyl-CoA oxidase: acox1, 110984845, 110984875; butyryl-CoA dehydrogenase: acads; acyl-CoA dehydrogenase: 110975775; short-chain 2-methylacyl-CoA dehydrogenase: acadsb.
26) Crotonoyl-CoA <=> (S)-3-Hydroxybutanoyl-CoA. (S)-3-Hydroxybutanoyl-CoA <=> Crotonoyl-CoA + H2O (R03026, EC 4.2.1.17). Catalysed by enoyl-CoA hydratase: echs1; enoyl-CoA hydratase / 3-hydroxyacyl-CoA dehydrogenase / 3,2-trans-enoyl-CoA isomerase: 110973407; enoyl-CoA hydratase / long-chain 3-hydroxyacyl-CoA dehydrogenase: hadha.
27) (S)-3-Hydroxybutanoyl-CoA <=> Acetoacetyl-CoA. (S)-3-Hydroxybutanoyl-CoA + NAD+ <=> Acetoacetyl-CoA + NADH + H+ (R01975, EC 1.1.1.35). Catalysed by 3-hydroxyacyl-CoA dehydrogenase: hadh; enoyl-CoA hydratase / 3-hydroxyacyl-CoA dehydrogenase / 3,2-trans-enoyl-CoA isomerase: 110973407.
28) Acetoacetyl-CoA <=> Acetyl-CoA. 2 Acetyl-CoA <=> CoA + Acetoacetyl-CoA (R00238, EC 2.3.1.16, 2.3.1.9). Catalysed by acetyl-CoA C-acetyltransferase: acat1, 110989146; acetyl-CoA acyltransferase 2: 110982367; acetyl-CoA acyltransferase: hadhb; acetyl-CoA acyltransferase 1: 110989318.

[Reaction sequence 2]
1) Acyl-CoA + Acetyl-CoA => 3-Oxoacyl-CoA. Acyl-CoA + Acetyl-CoA <=> CoA + 3-Oxoacyl-CoA (R00391, EC 2.3.1.16). Catalysed by acetyl-CoA acyltransferase 2: 110982367; acetyl-CoA acyltransferase: hadhb.
2) 3-Oxoacyl-CoA => (3S)-3-Hydroxyacyl-CoA. (3S)-3-Hydroxyacyl-CoA + NAD+ <=> 3-Oxoacyl-CoA + NADH + H+ (R01778, EC 1.1.1.211, 1.1.1.35). Catalysed by 3-hydroxyacyl-CoA dehydrogenase: hadh; enoyl-CoA hydratase / long-chain 3-hydroxyacyl-CoA dehydrogenase: hadha.
3) (3S)-3-Hydroxyacyl-CoA => trans-2,3-Dehydroacyl-CoA. (3S)-3-Hydroxyacyl-CoA <=> trans-2,3-Dehydroacyl-CoA + H2O (R02685, EC 4.2.1.17). Catalysed by enoyl-CoA hydratase: echs1; enoyl-CoA hydratase / long-chain 3-hydroxyacyl-CoA dehydrogenase: hadha.
4) trans-2,3-Dehydroacyl-CoA => Acyl-CoA. Acyl-CoA + NADP+ <=> trans-2,3-Dehydroacyl-CoA + NADPH + H+ (R07162, EC 1.3.1.38). Catalysed by mitochondrial enoyl-[acyl-carrier protein] reductase / trans-2-enoyl-CoA reductase: 110978587.
5) From the substrate of step 1: Butanoyl-CoA + Acetyl-CoA <=> 3-Oxohexanoyl-CoA. Reaction R01177 (acat1, 110989146, 110982367, hadhb, 110989318), as in step 24 of reaction sequence 1.
6) 3-Oxohexanoyl-CoA <=> (S)-Hydroxyhexanoyl-CoA. Reaction R04748 (hadh, 110973407, hadha), as in step 23 of reaction sequence 1.
7) (S)-Hydroxyhexanoyl-CoA <=> trans-Hex-2-enoyl-CoA. Reaction R04749 (echs1, 110973407, hadha), as in step 22 of reaction sequence 1.
8) trans-Hex-2-enoyl-CoA => Hexanoyl-CoA. trans-Hex-2-enoyl-CoA + NADPH + H+ <=> Hexanoyl-CoA + NADP+ (R06985, EC 1.3.1.38). Catalysed by mitochondrial enoyl-[acyl-carrier protein] reductase / trans-2-enoyl-CoA reductase: 110978587.
9) Hexanoyl-CoA + Acetyl-CoA <=> 3-Oxooctanoyl-CoA. Reaction R04747 (110982367, hadhb, 110989318), as in step 20 of reaction sequence 1.
10) 3-Oxooctanoyl-CoA <=> (S)-3-Hydroxyoctanoyl-CoA. Reaction R04745 (hadh, 110973407, hadha), as in step 19 of reaction sequence 1.
11) (S)-3-Hydroxyoctanoyl-CoA <=> trans-Oct-2-enoyl-CoA. Reaction R04746 (echs1, 110973407, hadha), as in step 18 of reaction sequence 1.
12) trans-Oct-2-enoyl-CoA => Octanoyl-CoA. Octanoyl-CoA + NADP+ <=> trans-Oct-2-enoyl-CoA + NADPH + H+ (R03776, EC 1.3.1.38). Catalysed by mitochondrial enoyl-[acyl-carrier protein] reductase / trans-2-enoyl-CoA reductase: 110978587.
13) Octanoyl-CoA + Acetyl-CoA <=> 3-Oxodecanoyl-CoA. Reaction R03778 (110982367, hadhb, 110989318), as in step 16 of reaction sequence 1.
14) 3-Oxodecanoyl-CoA <=> (S)-Hydroxydecanoyl-CoA. Reaction R04743 (hadh, 110973407, hadha), as in step 15 of reaction sequence 1.
15) (S)-Hydroxydecanoyl-CoA <=> trans-Dec-2-enoyl-CoA. Reaction R04744 (echs1, 110973407, hadha), as in step 14 of reaction sequence 1.
16) trans-Dec-2-enoyl-CoA => Decanoyl-CoA. Decanoyl-CoA + NADP+ <=> trans-Dec-2-enoyl-CoA + NADPH + H+ (R04753, EC 1.3.1.38). Catalysed by mitochondrial enoyl-[acyl-carrier protein] reductase / trans-2-enoyl-CoA reductase: 110978587.
17) Decanoyl-CoA + Acetyl-CoA <=> 3-Oxododecanoyl-CoA. Reaction R04742 (110982367, hadhb, 110989318), as in step 12 of reaction sequence 1.
18) 3-Oxododecanoyl-CoA <=> (S)-3-Hydroxydodecanoyl-CoA. Reaction R04741 (hadh, 110973407, hadha), as in step 11 of reaction sequence 1.
19) (S)-3-Hydroxydodecanoyl-CoA <=> 2-trans-Dodecenoyl-CoA. Reaction R04170 (echs1, 110973407, hadha), as in step 10 of reaction sequence 1.
20) 2-trans-Dodecenoyl-CoA => Lauroyl-CoA. Lauroyl-CoA + NADP+ <=> 2-trans-Dodecenoyl-CoA + NADPH + H+ (R03856, EC 1.3.1.38). Catalysed by mitochondrial enoyl-[acyl-carrier protein] reductase / trans-2-enoyl-CoA reductase: 110978587.
21) Lauroyl-CoA + Acetyl-CoA <=> 3-Oxotetradecanoyl-CoA. Reaction R03858 (110982367, hadhb, 110989318), as in step 8 of reaction sequence 1.
22) 3-Oxotetradecanoyl-CoA <=> (S)-3-Hydroxytetradecanoyl-CoA. Reaction R04739 (hadh, 110973407, hadha), as in step 7 of reaction sequence 1.
23) (S)-3-Hydroxytetradecanoyl-CoA <=> trans-Tetradec-2-enoyl-CoA. Reaction R04740 (echs1, 110973407, hadha), as in step 6 of reaction sequence 1.
24) trans-Tetradec-2-enoyl-CoA => Tetradecanoyl-CoA. Tetradecanoyl-CoA + NADP+ <=> trans-Tetradec-2-enoyl-CoA + NADPH + H+ (R03989, EC 1.3.1.38). Catalysed by mitochondrial enoyl-[acyl-carrier protein] reductase / trans-2-enoyl-CoA reductase: 110978587.
25) Tetradecanoyl-CoA + Acetyl-CoA <=> 3-Oxopalmitoyl-CoA. Reaction R03991 (110982367, hadhb, 110989318), as in step 4 of reaction sequence 1.
26) 3-Oxopalmitoyl-CoA <=> (S)-3-Hydroxyhexadecanoyl-CoA. Reaction R04737 (hadh, 110973407, hadha), as in step 3 of reaction sequence 1.
27) (S)-3-Hydroxyhexadecanoyl-CoA <=> trans-Hexadec-2-enoyl-CoA. Reaction R04738 (echs1, 110973407, hadha), as in step 2 of reaction sequence 1.
28) trans-Hexadec-2-enoyl-CoA => Palmitoyl-CoA. Palmitoyl-CoA + NADP+ <=> trans-Hexadec-2-enoyl-CoA + NADPH + H+ (R01278, EC 1.3.1.38). Catalysed by mitochondrial enoyl-[acyl-carrier protein] reductase / trans-2-enoyl-CoA reductase: 110978587.

[Reaction sequence 3 (genes listed for only part of it)]
1) (6Z,9Z,12Z,15Z,18Z,21Z)-Tetracosahexaenoyl-CoA => (2E,6Z,9Z,12Z,15Z,18Z,21Z)-Tetracosaheptaenoyl-CoA. (6Z,9Z,12Z,15Z,18Z,21Z)-Tetracosahexaenoyl-CoA + Oxygen <=> (2E,6Z,9Z,12Z,15Z,18Z,21Z)-Tetracosaheptaenoyl-CoA + Hydrogen peroxide (R07934, EC 1.3.3.6). Catalysed by acyl-CoA oxidase: acox1, 110984845, 110984875.
2) (2E,6Z,9Z,12Z,15Z,18Z,21Z)-Tetracosaheptaenoyl-CoA => (3R,6Z,9Z,12Z,15Z,18Z,21Z)-3-Hydroxytetracosahexaenoyl-CoA. Reaction R07935. No gene is listed for this step.
3) (3R,6Z,9Z,12Z,15Z,18Z,21Z)-3-Hydroxytetracosahexaenoyl-CoA => (6Z,9Z,12Z,15Z,18Z,21Z)-3-Oxotetracosahexaenoyl-CoA. Reaction R07936. No gene is listed for this step.
4) (6Z,9Z,12Z,15Z,18Z,21Z)-3-Oxotetracosahexaenoyl-CoA => (4Z,7Z,10Z,13Z,16Z,19Z)-Docosahexaenoyl-CoA. (4Z,7Z,10Z,13Z,16Z,19Z)-Docosahexaenoyl-CoA + Acetyl-CoA <=> CoA + (6Z,9Z,12Z,15Z,18Z,21Z)-3-Oxotetracosahexaenoyl-CoA (R07937, EC 2.3.1.16, 2.3.1.176). Catalysed by acetyl-CoA acyltransferase 1: 110989318; sterol carrier protein 2: 110986063.
5) New starting compound: (6Z,9Z,12Z,15Z,18Z)-Tetracosapentaenoyl-CoA => (2E,6Z,9Z,12Z,15Z,18Z)-Tetracosahexaenoyl-CoA. (6Z,9Z,12Z,15Z,18Z)-Tetracosapentaenoyl-CoA + Oxygen <=> (2E,6Z,9Z,12Z,15Z,18Z)-Tetracosahexaenoyl-CoA + Hydrogen peroxide (R07950, EC 1.3.3.6). Catalysed by acyl-CoA oxidase: acox1, 110984845, 110984875.
6) (2E,6Z,9Z,12Z,15Z,18Z)-Tetracosahexaenoyl-CoA => (3R,6Z,9Z,12Z,15Z,18Z)-3-Hydroxytetracosapentaenoyl-CoA. Reaction R07951. No gene is listed for this step.
7) (3R,6Z,9Z,12Z,15Z,18Z)-3-Hydroxytetracosapentaenoyl-CoA => (6Z,9Z,12Z,15Z,18Z)-3-Oxotetracosapentaenoyl-CoA. Reaction R07952. No gene is listed for this step.
8) (6Z,9Z,12Z,15Z,18Z)-3-Oxotetracosapentaenoyl-CoA => (4Z,7Z,10Z,13Z,16Z)-Docosapentaenoyl-CoA. (4Z,7Z,10Z,13Z,16Z)-Docosapentaenoyl-CoA + Acetyl-CoA <=> CoA + (6Z,9Z,12Z,15Z,18Z)-3-Oxotetracosapentaenoyl-CoA (R07953, EC 2.3.1.16, 2.3.1.176). Catalysed by acetyl-CoA acyltransferase 1: 110989318; sterol carrier protein 2: 110986063.

[Reaction sequence 4 (genes listed for only part of it)]
1) Acetyl-CoA => Malonyl-CoA. ATP + Acetyl-CoA + HCO3- <=> ADP + Orthophosphate + Malonyl-CoA (R00742, EC 6.4.1.2). Catalysed by acetyl-CoA carboxylase / biotin carboxylase 1: 110974020.
2) Malonyl-CoA => Malonyl-[acyl-carrier protein]. Malonyl-CoA + Acyl-carrier protein <=> CoA + Malonyl-[acyl-carrier protein] (R01626, EC 2.3.1.39). Catalysed by [acyl-carrier-protein] S-malonyltransferase: mcat (110980134).
3) From the substrate of step 1: Acetyl-CoA => Acetyl-[acyl-carrier protein]. Reaction R01624. No gene is listed for this step.
4) Acetyl-[acyl-carrier protein] + Malonyl-[acyl-carrier protein] => Acetoacetyl-[acp]. Acetyl-[acyl-carrier protein] + Malonyl-[acyl-carrier protein] <=> Acetoacetyl-[acp] + CO2 + Acyl-carrier protein (R04355, EC 2.3.1.179). Catalysed by 3-oxoacyl-[acyl-carrier-protein] synthase II: 110989342.

[Further reactions]
- But-2-enoyl-[acyl-carrier protein] => Butyryl-[acp]. Butyryl-[acp] + NADP+ <=> But-2-enoyl-[acyl-carrier protein] + NADPH + H+ (R04430, EC 1.3.1.-). Catalysed by mitochondrial enoyl-[acyl-carrier protein] reductase / trans-2-enoyl-CoA reductase: 110978587.
- Butyryl-[acp] + Malonyl-[acyl-carrier protein] => 3-Oxohexanoyl-[acp]. Butyryl-[acp] + Malonyl-[acyl-carrier protein] <=> 3-Oxohexanoyl-[acp] + CO2 + Acyl-carrier protein (R04952, EC 2.3.1.179). Catalysed by 3-oxoacyl-[acyl-carrier-protein] synthase II: 110989342.
- trans-Hex-2-enoyl-[acp] => Hexanoyl-[acp]. Hexanoyl-[acp] + NADP+ <=> trans-Hex-2-enoyl-[acp] + NADPH + H+ (R04956, EC 1.3.1.-). Catalysed by mitochondrial enoyl-[acyl-carrier protein] reductase / trans-2-enoyl-CoA reductase: 110978587.
- Hexanoyl-[acp] + Malonyl-[acyl-carrier protein] => 3-Oxooctanoyl-[acp]. Hexanoyl-[acp] + Malonyl-[acyl-carrier protein] <=> 3-Oxooctanoyl-[acp] + CO2 + Acyl-carrier protein (R04957, EC 2.3.1.179). Catalysed by 3-oxoacyl-[acyl-carrier-protein] synthase II: 110989342.
- trans-Oct-2-enoyl-[acp] => Octanoyl-[acp]. Octanoyl-[acp] + NADP+ <=> trans-Oct-2-enoyl-[acp] + NADPH + H+ (R04959, EC 1.3.1.-). Catalysed by mitochondrial enoyl-[acyl-carrier protein] reductase / trans-2-enoyl-CoA reductase: 110978587.
- Octanoyl-[acp] + Malonyl-[acyl-carrier protein] => 3-Oxodecanoyl-[acp]. Octanoyl-[acp] + Malonyl-[acyl-carrier protein] <=> 3-Oxodecanoyl-[acp] + CO2 + Acyl-carrier protein (R04960, EC 2.3.1.179). Catalysed by 3-oxoacyl-[acyl-carrier-protein] synthase II: 110989342.
- trans-Dec-2-enoyl-[acp] => Decanoyl-[acp]. Decanoyl-[acp] + NADP+ <=> trans-Dec-2-enoyl-[acp] + NADPH + H+ (R04962, EC 1.3.1.-). Catalysed by mitochondrial enoyl-[acyl-carrier protein] reductase / trans-2-enoyl-CoA reductase: 110978587.
- Decanoyl-[acp] + Malonyl-[acyl-carrier protein] => 3-Oxododecanoyl-[acp]. Decanoyl-[acp] + Malonyl-[acyl-carrier protein] <=> 3-Oxododecanoyl-[acp] + CO2 + Acyl-carrier protein (R04963, EC 2.3.1.179). Catalysed by 3-oxoacyl-[acyl-carrier-protein] synthase II: 110989342.
- trans-Dodec-2-enoyl-[acp] => Dodecanoyl-[acyl-carrier protein]. Dodecanoyl-[acyl-carrier protein] + NADP+ <=> trans-Dodec-2-enoyl-[acp] + NADPH + H+ (R04725, EC 1.3.1.-). Catalysed by mitochondrial enoyl-[acyl-carrier protein] reductase / trans-2-enoyl-CoA reductase: 110978587.
- Dodecanoyl-[acyl-carrier protein] + Malonyl-[acyl-carrier protein] => 3-Oxotetradecanoyl-[acp]. Dodecanoyl-[acyl-carrier protein] + Malonyl-[acyl-carrier protein] <=> 3-Oxotetradecanoyl-[acp] + CO2 + Acyl-carrier protein (R04726, EC 2.3.1.179). Catalysed by 3-oxoacyl-[acyl-carrier-protein] synthase II: 110989342.
- trans-Tetradec-2-enoyl-[acp] => Tetradecanoyl-[acp]. Tetradecanoyl-[acp] + NADP+ <=> trans-Tetradec-2-enoyl-[acp] + NADPH + H+ (R04967, EC 1.3.1.-). Catalysed by mitochondrial enoyl-[acyl-carrier protein] reductase / trans-2-enoyl-CoA reductase: 110978587.
- Tetradecanoyl-[acp] + Malonyl-[acyl-carrier protein] => 3-Oxohexadecanoyl-[acp]. Tetradecanoyl-[acp] + Malonyl-[acyl-carrier protein] <=> 3-Oxohexadecanoyl-[acp] + CO2 + Acyl-carrier protein (R04968, EC 2.3.1.179). Catalysed by 3-oxoacyl-[acyl-carrier-protein] synthase II: 110989342.
- trans-Hexadec-2-enoyl-[acp] => Hexadecanoyl-[acp]. Hexadecanoyl-[acp] + NADP+ <=> trans-Hexadec-2-enoyl-[acp] + NADPH + H+ (R04970, EC 1.3.1.-). Catalysed by mitochondrial enoyl-[acyl-carrier protein] reductase / trans-2-enoyl-CoA reductase: 110978587.
- Hexadecanoic acid => Palmitoyl-CoA. ATP + Hexadecanoic acid + CoA <=> AMP + Palmitoyl-CoA + Diphosphate (R01280, EC 6.2.1.3). Catalysed by long-chain-fatty-acid---CoA ligase: 110973886, 110977855, 110983877; long-chain-fatty-acid---CoA ligase: 110987625.
- Hexadecanoyl-[acp] => 3-Oxostearoyl-[acp]. Hexadecanoyl-[acp] + Malonyl-[acyl-carrier protein] <=> 3-Oxostearoyl-[acp] + Acyl-carrier protein + CO2 (R07762, EC 2.3.1.179, 2.3.1.199). Catalysed by 3-oxoacyl-[acyl-carrier-protein] synthase II: 110989342; elongation of very long chain fatty acids protein 6: elovl6 (110990276).
- Palmitoyl-CoA => Hexadecanoic acid. Palmitoyl-CoA + H2O <=> CoA + Hexadecanoic acid (R01274, EC 3.1.2.22). Catalysed by palmitoyl-protein thioesterase: ppt1 (110985522), ppt2 (110990262).
- Palmitoyl-CoA => 3-Oxostearoyl-CoA. Malonyl-CoA + Palmitoyl-CoA <=> 3-Oxostearoyl-CoA + CoA + CO2 (R07758, EC 2.3.1.199). Catalysed by elongation of very long chain fatty acids protein 6: elovl6.
- 3-Oxostearoyl-CoA => 3-Hydroxyoctadecanoyl-CoA. 3-Oxostearoyl-CoA + NADPH + H+ <=> 3-Hydroxyoctadecanoyl-CoA + NADP+ (R07759, EC 1.1.1.330). Catalysed by 17beta-estradiol 17-dehydrogenase / very-long-chain 3-oxoacyl-CoA reductase: 110981629.
- 3-Hydroxyoctadecanoyl-CoA => (2E)-Octadecenoyl-CoA. 3-Hydroxyoctadecanoyl-CoA <=> (2E)-Octadecenoyl-CoA + H2O (R07760, EC 4.2.1.134). Catalysed by very-long-chain (3R)-3-hydroxyacyl-CoA dehydratase: 110979520, hacd3 (110987860).
- (2E)-Octadecenoyl-CoA => Stearoyl-CoA. (2E)-Octadecenoyl-CoA + NADPH + H+ <=> Stearoyl-CoA + NADP+ (R07761, EC 1.3.1.93). Catalysed by very-long-chain enoyl-CoA reductase: 110985205.
- Links Stearoyl-CoA and Oleoyl-CoA. Stearoyl-CoA + 2 Ferrocytochrome b5 + Oxygen + 2 H+ <=> Oleoyl-CoA + 2 Ferricytochrome b5 + 2 H2O (R02222, EC 1.14.19.1). Catalysed by stearoyl-CoA desaturase (Delta-9 desaturase): 110980103.
- Linoleoyl-CoA => gamma-Linolenoyl-CoA. Linoleoyl-CoA + 2 Ferrocytochrome b5 + Oxygen + 2 H+ <=> gamma-Linolenoyl-CoA + 2 Ferricytochrome b5 + 2 H2O (R03814, EC 1.14.19.3). Catalysed by acyl-CoA 6-desaturase (Delta-6 desaturase): 110985398, 110985778, 110985855, 110985906.
- (9Z,12Z,15Z)-Octadecatrienoyl-CoA => (6Z,9Z,12Z,15Z)-Octadecatetraenoyl-CoA. (9Z,12Z,15Z)-Octadecatrienoyl-CoA + 2 Ferrocytochrome b5 + Oxygen + 2 H+ <=> (6Z,9Z,12Z,15Z)-Octadecatetraenoyl-CoA + 2 Ferricytochrome b5 + 2 H2O (R07933, EC 1.14.19.3). Catalysed by acyl-CoA 6-desaturase (Delta-6 desaturase): 110985398, 110985778, 110985855, 110985906.
- Oleoyl-CoA => (6Z,9Z)-Octadecadienoyl-CoA. Oleoyl-CoA + 2 Ferrocytochrome b5 + Oxygen + 2 H+ <=> (6Z,9Z)-Octadecadienoyl-CoA + 2 Ferricytochrome b5 + 2 H2O (R12167, EC 1.14.19.3). Catalysed by acyl-CoA 6-desaturase (Delta-6 desaturase): 110985398, 110985778, 110985855, 110985906.
- L-Palmitoylcarnitine => Palmitoyl-CoA. Palmitoyl-CoA + L-Carnitine <=> CoA + L-Palmitoylcarnitine (R01923, EC 2.3.1.21). Catalysed by carnitine O-palmitoyltransferase 1, liver isoform: 110984195, 110985670; carnitine O-palmitoyltransferase 2: 110984890, cpt2 (110988522).
- (9Z,12Z,15Z,18Z,21Z)-Tetracosapentaenoyl-CoA => (6Z,9Z,12Z,15Z,18Z,21Z)-Tetracosahexaenoyl-CoA. (9Z,12Z,15Z,18Z,21Z)-Tetracosapentaenoyl-CoA + 2 Ferrocytochrome b5 + Oxygen + 2 H+ <=> (6Z,9Z,12Z,15Z,18Z,21Z)-Tetracosahexaenoyl-CoA + 2 Ferricytochrome b5 + 2 H2O (R11110, EC 1.14.19.3). Catalysed by acyl-CoA 6-desaturase (Delta-6 desaturase): 110985398, 110985778, 110985855, 110985906.
- (9Z,12Z,15Z,18Z)-Tetracosatetraenoyl-CoA => (6Z,9Z,12Z,15Z,18Z)-Tetracosapentaenoyl-CoA. (9Z,12Z,15Z,18Z)-Tetracosatetraenoyl-CoA + 2 Ferrocytochrome b5 + Oxygen + 2 H+ <=> (6Z,9Z,12Z,15Z,18Z)-Tetracosapentaenoyl-CoA + 2 Ferricytochrome b5 + 2 H2O (R11111, EC 1.14.19.3). Catalysed by acyl-CoA 6-desaturase (Delta-6 desaturase): 110985398, 110985778, 110985855, 110985906.
- Icosenoyl-CoA => (8Z,11Z)-Icosadienoyl-CoA. Icosenoyl-CoA + 2 Ferrocytochrome b5 + Oxygen + 2 H+ <=> (8Z,11Z)-Icosadienoyl-CoA + 2 Ferricytochrome b5 + 2 H2O (R12168, EC 1.14.19.3). Catalysed by acyl-CoA 6-desaturase (Delta-6 desaturase): 110985398, 110985778, 110985855, 110985906.
- (11Z,14Z,17Z)-Icosatrienoyl-CoA => (8Z,11Z,14Z,17Z)-Icosatetraenoyl-CoA. (11Z,14Z,17Z)-Icosatrienoyl-CoA + 2 Ferrocytochrome b5 + Oxygen + 2 H+ <=> (8Z,11Z,14Z,17Z)-Icosatetraenoyl-CoA + 2 Ferricytochrome b5 + 2 H2O (R12170, EC 1.14.19.3). Catalysed by acyl-CoA 6-desaturase (Delta-6 desaturase): 110985398, 110985778, 110985855, 110985906.
- (11Z,14Z)-Icosadienoyl-CoA => 8,11,14-Eicosatrienoyl-CoA. (11Z,14Z)-Icosadienoyl-CoA + 2 Ferrocytochrome b5 + Oxygen + 2 H+ <=> 8,11,14-Eicosatrienoyl-CoA + 2 Ferricytochrome b5 + 2 H2O (R12171, EC 1.14.19.3). Catalysed by acyl-CoA 6-desaturase (Delta-6 desaturase): 110985398, 110985778, 110985855, 110985906.
- Malonate => Malonyl-CoA. ATP + Malonate + CoA <=> AMP + Diphosphate + Malonyl-CoA (R12300, EC 6.2.1.76, 6.2.1.-). Catalysed by malonyl-CoA/methylmalonyl-CoA synthetase: acsf3 (110973722).

[Other genes on the map]
- elovl4 (110987689): elongation of very long chain fatty acids protein 4-like [K10249; EC 2.3.1.199]
- 110987690: elongation of very long chain fatty acids protein 4-like [K10249; EC 2.3.1.199]
- 110991136: elongation of very long chain fatty acids protein 4-like isoform X1 [K10249; EC 2.3.1.199]
- 110989975: elongation of very long chain fatty acids protein 7-like [K10250; EC 2.3.1.199]
- hsd17b8 (110981450): estradiol 17-beta-dehydrogenase 8-like [K13370; EC 1.1.1.62, 1.1.1.239]

Name of this pathway: Fatty acid metabolism - Acanthaster planci (crown-of-thorns starfish)
KEGG pathway aplc01212
Class: Pathway map

[Modules complete in this genome]
- beta-Oxidation, acyl-CoA synthesis (M00086)
- Fatty acid elongation in endoplasmic reticulum (M00415)
- Fatty acid elongation in mitochondria (M00085)
- beta-Oxidation (M00087)
